Lactobacillus taiwanensis strain 103j (Tjmoutinho/Lactobacillus): Exchange and demand reactions
Organism: Lactobacillus taiwanensis
91 reactions.

Boundary reactions, extracellular, both ways: H+; L-methionine R-oxide; Pb; Glycine; L-alanylglycine; ala-L-Thr-L; ala-L-glu-L; Salicin; Cd2+; GLUM; D-Fructose; Glycerol-3-phosphate; H2O; Cu2+; D-Mannitol; Cys-Gly; L-Arginine; Ornithine; Maltose; Glycerol; Gly-Met; Phosphate; L-Methionine; Zn2+; ala-L-asp-L; Sucrose; Dulcose; Gly-Phe; D-Serine; L-Serine; D-Methionine; N-Acetyl-D-glucosamine; Butyro-betaine; Gly-Cys; Ursin; LACT; XAN; Gly-Gln; Riboflavin; Sorbitol; D-Alanine; Mg; D-Mannose; BET; Gly-Tyr; fe3; Na+; Co2+; ARSENOBETAINE; L-Methionine S-oxide; Cl-; Hg2+; Ala-Leu; gly-asp-L; D-Glucose; TRHL; HYXN; crotonobetaine; gly-pro-L; Gly-Leu; O2; gly-glu-L; Ala-Gln; Uracil; met-L-ala-L; gly-asn-L; K+; Ala-His; Thiamin; CELB; CO2; Mn2+; Adenosine; L-Lysine; NADP; Heme; Spermidine; L-Tryptophan; Dephospho-CoA; meso-2,6-Diaminopimelate; Menaquinone 7; Ca2+; Guanosine; L-Valine; Folate; ocdca; Putrescine; Sulfate; L-Isoleucine; CoA.

Boundary reactions, cytosol, both ways: Biomass.